1776047.0 (lanl/friendlyNets): Amino sugar and nucleotide sugar metabolism
Organism: Clostridium sp. C105KSO15
16 reactions and 27 genes.
The model file names no subsystems; reactions are grouped by the subsystem or pathway that their identifiers have in BiGG, VMH, KEGG or MetaCyc, so a group may be only a fragment of its pathway.

1. CDPglucose 4,6-hydro-lyase, EC 4.2.1.45
   CDP-glucose => CDP-4-dehydro-6-deoxy-D-glucose + H2O  (cytosol)
   Genes: WP_089988170.1

2. N-Acetylneuraminate pyruvate-lyase (N-acetyl-D-mannosamine-forming), EC 2.7.1.59, 4.1.3.3, 4.2.1.66
   Neu5Ac <=> N-Acetyl-D-mannosamine + Pyruvate  (cytosol)
   Genes: WP_089989870.1

3. ATP:N-acyl-D-mannosamine 6-phosphotransferase, EC 2.7.1.60
   ATP + N-Acetyl-D-mannosamine => N-Acetylmannosamine 6-phosphate + ADP + H+  (cytosol)
   Genes: WP_089988390.1

4. N-acetyl-D-glucosamine 2-epimerase, EC 2.7.1.59, 5.1.3.8
   N-Acetyl-D-glucosamine <=> N-Acetyl-D-mannosamine  (cytosol)
   Genes: WP_089989206.1

5. N-acetylmuramate 6-phosphate hydro-lyase (N-acetyl-D-glucosamine 6-phosphate forming), EC 4.2.1.126
   MurNAc 6-phosphate + H2O <=> D-Lactate + H+ + N-Acetyl-D-glucosamine 6-phosphate  (cytosol)
   Genes: WP_089995552.1 or WP_089993852.1 or WP_089992456.1

6. N-Acetyl-D-glucosamine-6-phosphate amidohydrolase, EC 3.5.1.25
   N-Acetyl-D-glucosamine 6-phosphate + H2O <=> Acetate + D-Glucosamine phosphate  (cytosol)
   Genes: WP_089989108.1 or WP_089991942.1 or WP_089989032.1 or WP_089994761.1 or WP_089995804.1 or WP_089989211.1

7. D-glucosamine-6-phosphate aminohydrolase (ketol isomerizing), EC 3.5.99.6
   H2O + D-Glucosamine phosphate => NH3 + D-fructose-6-phosphate  (cytosol)
   Genes: WP_089989131.1 or WP_089991939.1 or WP_089988496.1 or WP_089989208.1 or WP_089988189.1 or WP_089989060.1

8. D-Glucosamine 1-phosphate 1,6-phosphomutase, EC 5.4.2.10
   D-Glucosamine1-phosphate <=> D-Glucosamine phosphate  (cytosol)
   Genes: WP_089989399.1 or WP_089991923.1

9. UDP-N-acetylmuramate:NADP+ oxidoreductase, EC 1.1.1.158, 1.3.1.98
   NADP + UDP-MurNAc <=> UDP-N-acetylglucosamine enolpyruvate + NADPH + H+  (cytosol)
   Genes: WP_089993121.1

10. chitobiose N-acetylglucosaminohydrolase, EC 3.2.1.52
   Chitobiose + H2O => 2 N-Acetyl-D-glucosamine  (cytosol)
   Genes: WP_089988859.1

11. Acetyl-CoA:D-glucosamine-1-phosphate N-acetyltransferase, EC 2.3.1.157
   D-Glucosamine1-phosphate + Acetyl-CoA => N-Acetyl-D-glucosamine1-phosphate + CoA + H+  (cytosol)
   Genes: WP_089992414.1

12. UTP:N-acetyl-alpha-D-glucosamine-1-phosphate uridylyltransferase, EC 2.7.7.23
   UTP + N-Acetyl-D-glucosamine1-phosphate => PPi + UDP-N-acetylglucosamine  (cytosol)
   Genes: WP_089992414.1

13. Phosphoenolpyruvate:UDP-N-acetyl-D-glucosamine 1-carboxyvinyl-transferase, EC 2.5.1.7
   UDP-N-acetylglucosamine + Phosphoenolpyruvate => Phosphate + UDP-N-acetylglucosamine enolpyruvate  (cytosol)
   Genes: WP_089995673.1 or WP_089989764.1

14. UDP-N-acetyl-D-glucosamine:NAD+ 6-oxidoreductase, EC 1.1.1.136
   H2O + 2 NAD + UDP-N-acetylglucosamine <=> UDP-N-acetyl-D-glucosaminouronate + 2 NADH + 3 H+  (cytosol)
   Genes: WP_089994266.1

15. UDP-N-acetyl-D-glucosamine 4-epimerase, EC 5.1.3.2, 5.1.3.7
   UDP-N-acetylglucosamine => UDP-N-acetyl-D-galactosamine  (cytosol)

16. UDP-N-acetyl-D-glucosamine 2-epimerase, EC 5.1.3.14
   UDP-N-acetylglucosamine => UDP-N-acetyl-D-mannosamine  (cytosol)

Genes: WP_089988170.1, WP_089989870.1, WP_089989108.1, WP_089991942.1, WP_089989032.1, WP_089994761.1, WP_089995804.1, WP_089989211.1, WP_089995552.1, WP_089993852.1, WP_089992456.1, WP_089988390.1, WP_089989131.1, WP_089991939.1, WP_089988496.1, WP_089989208.1, WP_089988189.1, WP_089989060.1, WP_089993121.1, WP_089995673.1, WP_089989764.1, WP_089988859.1, WP_089994266.1, WP_089992414.1, WP_089989206.1, WP_089989399.1, WP_089991923.1